Biosynthesis of amino acids - Lactobacillus delbrueckii subsp. bulgaricus ATCC BAA-365
KEGG pathway lbu01230
Organism: Lactobacillus delbrueckii subsp. bulgaricus ATCC BAA-365 (Prokaryotes > Bacteria > Bacilli > Lactobacillus)
Projected from a reference pathway through KEGG orthologs, so not all of it need apply to this organism.
Class: Pathway map

[Glycolysis, core module involving three-carbon compounds (module M00002, complete in this genome)]
1. Glycerone phosphate <=> D-Glyceraldehyde 3-phosphate. D-Glyceraldehyde 3-phosphate <=> Glycerone phosphate (R01015, EC 5.3.1.1). Catalysed by triosephosphate isomerase (TIM): LBUL_0569.
2. D-Glyceraldehyde 3-phosphate <=> 3-Phospho-D-glyceroyl phosphate. D-Glyceraldehyde 3-phosphate + Orthophosphate + NAD+ <=> 3-Phospho-D-glyceroyl phosphate + NADH + H+ (R01061, EC 1.2.1.12). Catalysed by glyceraldehyde 3-phosphate dehydrogenase (phosphorylating): LBUL_0567.
3. 3-Phospho-D-glyceroyl phosphate <=> 3-Phospho-D-glycerate. ATP + 3-Phospho-D-glycerate <=> ADP + 3-Phospho-D-glyceroyl phosphate (R01512, EC 2.7.2.3). Catalysed by phosphoglycerate kinase: LBUL_0568.
4. 3-Phospho-D-glycerate <=> 2-Phospho-D-glycerate. 2-Phospho-D-glycerate <=> 3-Phospho-D-glycerate (R01518, EC 5.4.2.11). Catalysed by 2,3-bisphosphoglycerate-dependent phosphoglycerate mutase: LBUL_0203, LBUL_1608.
5. 2-Phospho-D-glycerate <=> Phosphoenolpyruvate. 2-Phospho-D-glycerate <=> Phosphoenolpyruvate + H2O (R00658, EC 4.2.1.11). Catalysed by enolase 1/2/3: LBUL_1209.
6. Phosphoenolpyruvate => Pyruvate. ATP + Pyruvate <=> ADP + Phosphoenolpyruvate (R00200, EC 2.7.1.40). Catalysed by pyruvate kinase: LBUL_0762.

[Threonine biosynthesis, aspartate => homoserine => threonine (module M00018, complete in this genome)]
1. L-Aspartate => 4-Phospho-L-aspartate. ATP + L-Aspartate <=> ADP + 4-Phospho-L-aspartate (R00480, EC 2.7.2.4). Catalysed by aspartate kinase: LBUL_1258.
2. 4-Phospho-L-aspartate => L-Aspartate 4-semialdehyde. L-Aspartate 4-semialdehyde + Orthophosphate + NADP+ <=> 4-Phospho-L-aspartate + NADPH + H+ (R02291, EC 1.2.1.11). Catalysed by aspartate-semialdehyde dehydrogenase: LBUL_1257.
3. L-Aspartate 4-semialdehyde => L-Homoserine. L-Homoserine + NAD+ <=> L-Aspartate 4-semialdehyde + NADH + H+ (R01773, EC 1.1.1.3). Catalysed by homoserine dehydrogenase: LBUL_1259. Alternatively: L-Homoserine + NADP+ <=> L-Aspartate 4-semialdehyde + NADPH + H+ (R01775, EC 1.1.1.3). Catalysed by homoserine dehydrogenase: LBUL_1259.
4. L-Homoserine => O-Phospho-L-homoserine. ATP + L-Homoserine <=> ADP + O-Phospho-L-homoserine (R01771, EC 2.7.1.39). Catalysed by homoserine kinase: LBUL_1630.
5. O-Phospho-L-homoserine => L-Threonine. O-Phospho-L-homoserine + H2O <=> L-Threonine + Orthophosphate (R01466, EC 4.2.3.1). Catalysed by threonine synthase: LBUL_1631.

[Cysteine biosynthesis, serine => cysteine (module M00021, complete in this genome)]
1. L-Serine => O-Acetyl-L-serine. L-Serine + Acetyl-CoA <=> O-Acetyl-L-serine + CoA (R00586, EC 2.3.1.30). Catalysed by serine O-acetyltransferase: LBUL_0089, LBUL_1353.
2. O-Acetyl-L-serine + Hydrogen sulfide => L-Cysteine. O-Acetyl-L-serine + Hydrogen sulfide <=> L-Cysteine + Acetate (R00897, EC 2.5.1.47). Catalysed by cysteine synthase: LBUL_1235, LBUL_1354.

[Methionine biosynthesis, aspartate => homoserine => methionine (module M00017, partly present)]
1. L-Aspartate => 4-Phospho-L-aspartate. Reaction R00480 (LBUL_1258), as in step 1 of module M00018.
2. 4-Phospho-L-aspartate => L-Aspartate 4-semialdehyde. Reaction R02291 (LBUL_1257), as in step 2 of module M00018.
3. L-Aspartate 4-semialdehyde => L-Homoserine. Reaction R01773 (LBUL_1259), as in step 3 of module M00018. Alternatively: Reaction R01775 (LBUL_1259), as in step 3 of module M00018.
4. L-Homoserine => O-Succinyl-L-homoserine. Succinyl-CoA + L-Homoserine <=> CoA + O-Succinyl-L-homoserine (R01777, EC 2.3.1.46). Catalysed by homoserine O-succinyltransferase/O-acetyltransferase: LBUL_0089, LBUL_1353.
5. O-Succinyl-L-homoserine => L-Cystathionine. Reaction R03260. No gene is listed for this step.
6. From the product of step 3: L-Homoserine => O-Phospho-L-homoserine. Reaction R01771 (LBUL_1630), as in step 4 of module M00018.
7. O-Phospho-L-homoserine => L-Cystathionine. Reaction R13363. No gene is listed for this step.
8. L-Cystathionine => L-Homocysteine. L-Cystathionine + H2O <=> L-Homocysteine + Ammonia + Pyruvate (R01286, EC 4.4.1.13). Catalysed by cysteine-S-conjugate beta-lyase: LBUL_1236; cysteine-S-conjugate beta-lyase: LBUL_1103.
9. L-Homocysteine => L-Methionine. 5-Methyltetrahydropteroyltri-L-glutamate + L-Homocysteine <=> Tetrahydropteroyltri-L-glutamate + L-Methionine (R04405, EC 2.1.1.14). Catalysed by 5-methyltetrahydropteroyltriglutamate--homocysteine methyltransferase: LBUL_1232.

[Cysteine biosynthesis, methionine => cysteine (module M00609, partly present)]
1. L-Methionine => S-Adenosyl-L-methionine. Orthophosphate + Diphosphate + S-Adenosyl-L-methionine <=> ATP + L-Methionine + H2O (R00177, EC 2.5.1.6). Catalysed by S-adenosylmethionine synthetase: LBUL_1455.
2. S-Adenosyl-L-methionine => S-Adenosyl-L-homocysteine. Reaction R10404. No gene is listed for this step.
3. S-Adenosyl-L-homocysteine => S-Ribosyl-L-homocysteine. S-Adenosyl-L-homocysteine + H2O <=> S-Ribosyl-L-homocysteine + Adenine (R00194, EC 3.2.2.9). Catalysed by adenosylhomocysteine nucleosidase: LBUL_0685.
4. S-Ribosyl-L-homocysteine => L-Homocysteine. S-Ribosyl-L-homocysteine <=> (S)-4,5-Dihydroxypentane-2,3-dione + L-Homocysteine (R01291, EC 4.4.1.21). Catalysed by S-ribosylhomocysteine lyase: LBUL_0088, LBUL_1233.
5. L-Homocysteine => L-Cystathionine. Reaction R10305. No gene is listed for this step.
6. L-Cystathionine => L-Cysteine. Reaction R01001. No gene is listed for this step.

[Formaldehyde assimilation, ribulose monophosphate pathway (module M00345, partly present)]
1. D-Ribulose 5-phosphate + Formaldehyde <=> D-arabino-Hex-3-ulose 6-phosphate. Reaction R05338. No gene is listed for this step.
2. D-arabino-Hex-3-ulose 6-phosphate <=> D-Fructose 6-phosphate. Reaction R05339. No gene is listed for this step.
3. D-Fructose 6-phosphate <=> D-Fructose 1,6-bisphosphate. ATP + D-Fructose 6-phosphate <=> ADP + D-Fructose 1,6-bisphosphate (R00756, EC 2.7.1.11). Catalysed by 6-phosphofructokinase 1: LBUL_0761; ATP-dependent phosphofructokinase / diphosphate-dependent phosphofructokinase: LBUL_1642.
4. D-Fructose 1,6-bisphosphate <=> D-Glyceraldehyde 3-phosphate. D-Fructose 1,6-bisphosphate <=> Glycerone phosphate + D-Glyceraldehyde 3-phosphate (R01068, EC 4.1.2.13). Catalysed by fructose-bisphosphate aldolase, class II: LBUL_1433.

[Further reactions]
- 3-Methyl-2-oxobutanoic acid <=> L-Valine. L-Valine + 2-Oxoglutarate <=> 3-Methyl-2-oxobutanoic acid + L-Glutamate (R01214, EC 2.6.1.42). Catalysed by branched-chain amino acid aminotransferase: LBUL_1219.
- (S)-3-Methyl-2-oxopentanoic acid <=> L-Isoleucine. L-Isoleucine + 2-Oxoglutarate <=> (S)-3-Methyl-2-oxopentanoic acid + L-Glutamate (R02199, EC 2.6.1.42). Catalysed by branched-chain amino acid aminotransferase: LBUL_1219.
- N-Acetyl-L-2-amino-6-oxopimelate => N6-Acetyl-LL-2,6-diaminoheptanedioate. N6-Acetyl-LL-2,6-diaminoheptanedioate + 2-Oxoglutarate <=> N-Acetyl-L-2-amino-6-oxopimelate + L-Glutamate (R04467, EC 2.6.1.-). Catalysed by aminotransferase: LBUL_0392, LBUL_1180.
- meso-2,6-Diaminoheptanedioate => L-Lysine. meso-2,6-Diaminoheptanedioate <=> L-Lysine + CO2 (R00451, EC 4.1.1.20). Catalysed by diaminopimelate decarboxylase: LBUL_1181.
- Shikimate => Shikimate 3-phosphate. ATP + Shikimate <=> ADP + Shikimate 3-phosphate (R02412, EC 2.7.1.71). Catalysed by shikimate kinase: LBUL_1426.
- D-Xylulose 5-phosphate <=> D-Ribulose 5-phosphate. D-Ribulose 5-phosphate <=> D-Xylulose 5-phosphate (R01529, EC 5.1.3.1). Catalysed by ribulose-phosphate 3-epimerase: LBUL_0471.
- D-Ribulose 5-phosphate <=> D-Ribose 5-phosphate. D-Ribose 5-phosphate <=> D-Ribulose 5-phosphate (R01056, EC 5.3.1.6). Catalysed by ribose 5-phosphate isomerase A: LBUL_0472.
- Chorismate <=> Prephenate (R01715, EC 5.4.99.5). Catalysed by chorismate mutase: LBUL_1260.
- D-Ribose 5-phosphate => 5-Phospho-alpha-D-ribose 1-diphosphate. ATP + D-Ribose 5-phosphate <=> AMP + 5-Phospho-alpha-D-ribose 1-diphosphate (R01049, EC 2.7.6.1). Catalysed by ribose-phosphate pyrophosphokinase: LBUL_0156, LBUL_0305.
- L-Aspartate => L-Asparagine. ATP + L-Aspartate + Ammonia <=> AMP + Diphosphate + L-Asparagine (R00483, EC 6.3.1.1). Catalysed by aspartate--ammonia ligase: LBUL_1110.
- L-Aspartate => L-Asparagine. ATP + L-Aspartate + L-Glutamine + H2O <=> AMP + Diphosphate + L-Asparagine + L-Glutamate (R00578, EC 6.3.5.4). Catalysed by asparagine synthase (glutamine-hydrolysing): LBUL_0183.
- L-Glutamate => L-Glutamine. ATP + L-Glutamate + Ammonia <=> ADP + Orthophosphate + L-Glutamine (R00253, EC 6.3.1.2). Catalysed by glutamine synthetase: LBUL_1368.
- O-Phospho-L-serine => L-Cysteine. O-Phospho-L-serine + Hydrogen sulfide <=> L-Cysteine + Orthophosphate (R07274, EC 2.5.1.47). Catalysed by cysteine synthase: LBUL_1235, LBUL_1354.
- L-Leucine <=> 4-Methyl-2-oxopentanoate. L-Leucine + 2-Oxoglutarate <=> 4-Methyl-2-oxopentanoate + L-Glutamate (R01090, EC 2.6.1.42). Catalysed by branched-chain amino acid aminotransferase: LBUL_1219.

[Modules complete in this genome]
- Cysteine biosynthesis, serine => cysteine (M00021)
- Glycolysis, core module involving three-carbon compounds (M00002)
- PRPP biosynthesis, ribose-5P => PRPP (M00005)
- Threonine biosynthesis, aspartate => homoserine => threonine (M00018)
